Glycosaminoglycan degradation in Streptococcus pneumoniae SPN994038
Subsystem of Path2Models BMID000000142218, a genome-scale metabolic model of Streptococcus pneumoniae SPN994038. It holds 2 reactions and 1 gene.
The model assigns no subsystems; reactions are grouped by the KEGG pathway of their KEGG reaction, so a group may be only a fragment of its pathway. Arrows are two-way because the pipeline did not curate directions.

1. R07809_c (MNXR17571_i), EC 3.2.1.52
   H2O + MNXM9280 ⇌ N-acetyl-D-galactosamine + MNXM9325  (intracellular)
   Genes: SPN994038_01010
   KEGG R07809

2. R07810_c (MNXR17572_i), EC 3.2.1.52
   H2O + MNXM7904 ⇌ N-acetyl-D-galactosamine + MNXM9325  (intracellular)
   Genes: SPN994038_01010
   KEGG R07810